One subsystem of EMBL GEMs Rhodopseudomonas palustris BisB18, a genome-scale metabolic model of Rhodopseudomonas palustris BisB18: 71 reactions and 70 genes.
The model file names no subsystems; reactions are grouped by the subsystem or pathway that their identifiers have in BiGG, VMH, KEGG or MetaCyc, so a group may be only a fragment of its pathway.

reaction | equation | compartment | EC | gene rule | PMID
Acetoin transport via ABC system | ATP [cytosol] + H2O [cytosol] + R Acetoin [extracellular space] -> ADP [cytosol] + H+ [cytosol] + Phosphate [cytosol] + R Acetoin [cytosol] | several | - | - | -
Adenosine transport in via proton symport | Adenosine [extracellular space] + H+ [extracellular space] -> Adenosine [cytosol] + H+ [cytosol] | several | - | WP_011473598.1 | -
L-arabinose transport via ABC system | ATP [cytosol] + H2O [cytosol] + L-Arabinose [extracellular space] -> ADP [cytosol] + L-Arabinose [cytosol] + H+ [cytosol] + Phosphate [cytosol] | several | 3.6.3.17 | - | -
L-arabinose transport via proton symport | L-Arabinose [extracellular space] + H+ [extracellular space] <-> L-Arabinose [cytosol] + H+ [cytosol] | several | - | WP_011471514.1 | -
R R  butanediol transport | R R 2 3 Butanediol [cytosol] <-> R R 2 3 Butanediol [extracellular space] | several | - | - | -
Cadmium transport out via ABC system | ATP [cytosol] + Cadmium [cytosol] + H2O [cytosol] -> ADP [cytosol] + H+ [cytosol] + Phosphate [cytosol] + Cadmium [extracellular space] | several | 3.6.3.46 | WP_011474038.1 | -
Cadminum transport out via antiport | Cadmium [cytosol] + H+ [extracellular space] + Potassium [extracellular space] -> H+ [cytosol] + Potassium [cytosol] + Cadmium [extracellular space] | several | - | WP_011470560.1 | -
Citrate transport in via Ni complex | Citrate [extracellular space] + H+ [extracellular space] + Nickel [extracellular space] -> Citrate [cytosol] + H+ [cytosol] + Nickel [cytosol] | several | - | - | -
Cobalt (Co+2) transport via diffusion (extracellular to cytoplasm) | Co2+ [cytosol] <-> Co2+ [extracellular space] | several | - | WP_011471745.1 | -
Chromate transport out via proton antiport | H+ [extracellular space] + Chromate [cytosol] -> H+ [cytosol] + Chromate [extracellular space] | several | - | - | -
Copper export via ATPase | ATP [cytosol] + Cu2+ [cytosol] + H2O [cytosol] -> ADP [cytosol] + H+ [cytosol] + Phosphate [cytosol] + Cu2+ [extracellular space] | several | 3.6.3.4 | WP_011474038.1 or WP_011474234.1 | -
Cytidine transport in via proton symport | Cytidine [extracellular space] + H+ [extracellular space] -> Cytidine [cytosol] + H+ [cytosol] | several | - | WP_011473598.1 | -
Dextrin transport in via proton symport | H+ [extracellular space] + Dextrin [extracellular space] -> H+ [cytosol] + Dextrin [cytosol] | several | - | - | -
Dipeptide transport via ABC system  cgly | ATP [cytosol] + H2O [cytosol] + Cys-Gly [extracellular space] -> ADP [cytosol] + Cys-Gly [cytosol] + H+ [cytosol] + Phosphate [cytosol] | several | - | WP_011473409.1 and WP_011473915.1 and WP_011474144.1 and WP_041803060.1 | -
Ethanolamine transport inout via proton symport | Ethanolamine [extracellular space] + H+ [extracellular space] -> Ethanolamine [cytosol] + H+ [cytosol] | several | - | WP_011472751.1 | -
Iron (II) transport via ABC system | ATP [cytosol] + H2O [cytosol] + Fe2+ [extracellular space] -> ADP [cytosol] + Fe2+ [cytosol] + H+ [cytosol] + Phosphate [cytosol] | several | - | WP_011470640.1 | -
Ferric iron uptake, plasma membrane | Fe3+ [extracellular space] -> Fe3+ [cytosol] | several | - | WP_011472417.1 and WP_011472418.1 and WP_080507336.1 | -
Iron  III  dicitrate transport via ABC system | ATP [cytosol] + H2O [cytosol] + 2 Citrate [extracellular space] + Fe3+ [extracellular space] -> ADP [cytosol] + 2 Citrate [cytosol] + Fe3+ [cytosol] + H+ [cytosol] + Phosphate [cytosol] | several | - | WP_011471872.1 | -
Folate transport via proton simport | H+ [extracellular space] + Folate [extracellular space] <-> H+ [cytosol] + Folate [cytosol] | several | - | - | -
D-fructose transport via PEP:Pyr PTS | Phosphoenolpyruvate [cytosol] + D-Fructose [extracellular space] -> D-Fructose 1-phosphate [cytosol] + Pyruvate [cytosol] | several | - | WP_011470896.1 or (WP_011470896.1 and WP_011470996.1 and WP_011471076.1) | -
D-fructose transport in via proton symport (periplasm) | D-Fructose [periplasm] + H+ [periplasm] -> D-Fructose [cytosol] + H+ [cytosol] | several | - | WP_011474629.1 | -
Fumarate reversible transport via symport | Fumarate [extracellular space] + H+ [extracellular space] <-> Fumarate [cytosol] + H+ [cytosol] | several | - | WP_011473210.1 | -
D-galactonate transport via proton symport, reversible | D-Galactonate [extracellular space] + H+ [extracellular space] <-> D-Galactonate [cytosol] + H+ [cytosol] | several | - | WP_011473510.1 or WP_011474985.1 | -
D galactose transport in via proton symport | D-Galactose [extracellular space] + H+ [extracellular space] -> D-Galactose [cytosol] + H+ [cytosol] | several | - | WP_011471514.1 | -
Galactitol transport via PEP:Pyr PTS | Phosphoenolpyruvate [cytosol] + Galactitol [extracellular space] -> Galactitol 1-phosphate [cytosol] + Pyruvate [cytosol] | several | - | - | -
D-galacturonate transport via proton symport, reversible | D-Galacturonate [extracellular space] + H+ [extracellular space] <-> D-Galacturonate [cytosol] + H+ [cytosol] | several | - | WP_041802507.1 | -
D-glucose transport via ABC system | ATP [cytosol] + H2O [cytosol] + D-Glucose [extracellular space] -> ADP [cytosol] + D-Glucose [cytosol] + H+ [cytosol] + Phosphate [cytosol] | several | 3.6.3.17 | WP_011471830.1 and WP_011474061.1 and WP_011474062.1 | -
D-glucuronate transport via proton symport, reversible | D-Glucuronate [extracellular space] + H+ [extracellular space] <-> D-Glucuronate [cytosol] + H+ [cytosol] | several | - | WP_011474832.1 or WP_041802507.1 | -
Glycine transport via ABC system | ATP [cytosol] + H2O [cytosol] + Glycine [periplasm] -> ADP [cytosol] + Glycine [cytosol] + H+ [cytosol] + Phosphate [cytosol] | several | - | WP_011472997.1 and WP_011472998.1 and WP_011472999.1 and WP_041801769.1 | -
Glycine betaine transport via proton symport, reversible | Glycine betaine [extracellular space] + H+ [extracellular space] <-> Glycine betaine [cytosol] + H+ [cytosol] | several | - | - | -
Sn-Glycerol 3-phosphate transport via ABC system | ATP [cytosol] + H2O [cytosol] + Glycerol 3-phosphate [extracellular space] -> ADP [cytosol] + Glycerol 3-phosphate [cytosol] + H+ [cytosol] + Phosphate [cytosol] | several | 3.6.3.20 | WP_011470584.1 and WP_011470889.1 and WP_011470890.1 and WP_011470891.1 | -
H2CO3TP | Carbonic acid [extracellular space] <-> Carbonic acid [cytosol] | several | - | - | -
Bicarbonate transport via ABC | ATP [cytosol] + H2O [cytosol] + Bicarbonate [extracellular space] -> ADP [cytosol] + H+ [cytosol] + Bicarbonate [cytosol] + Phosphate [cytosol] | several | - | - | -
Hexanesulfonate transport via ABC system | ATP [cytosol] + H2O [cytosol] + Hexanesulfonate [extracellular space] -> ADP [cytosol] + H+ [cytosol] + Phosphate [cytosol] + Hexanesulfonate [cytosol] | several | - | WP_011471322.1 and WP_011471324.1 and WP_011474934.1 | -
Ydroxyphenylacetate transport in via proton symporter | H+ [extracellular space] + 4-Hydroxyphenylacetate [extracellular space] <-> H+ [cytosol] + 4-Hydroxyphenylacetate [cytosol] | several | - | WP_011475030.1 | -
Indoleacetaldehyde transport  extracellular | Indole 3 acetaldehyde [cytosol] <-> Indole 3 acetaldehyde [extracellular space] | several | - | - | -
Inositol transport in via proton symport | H+ [extracellular space] + Myo-Inositol [extracellular space] <-> H+ [cytosol] + Myo-Inositol [cytosol] | several | - | - | -
Potassium ABC transporter | ATP [cytosol] + H2O [cytosol] + Potassium [extracellular space] -> ADP [cytosol] + H+ [cytosol] + Potassium [cytosol] + Phosphate [cytosol] | several | 3.6.3.12 | WP_011474948.1 and WP_011474949.1 and WP_011474950.1 | -
Potassium transport via uniport (facilitated diffusion) | Potassium [extracellular space] -> Potassium [cytosol] | several | - | WP_011474445.1 | -
L lysine transport out via proton antiport reversible | L-Lysine [cytosol] + H+ [extracellular space] -> H+ [cytosol] + L-Lysine [extracellular space] | several | - | WP_011471255.1 | -
L malate reversible transport via proton symport | H+ [extracellular space] + L-Malate [extracellular space] <-> H+ [cytosol] + L-Malate [cytosol] | several | - | WP_011473210.1 | -
Na+/malate symporter | L-Malate [extracellular space] + Sodium [extracellular space] -> L-Malate [periplasm] + Sodium [periplasm] | several | - | WP_011473169.1 | -
Maltose transport via ABC system | ATP [cytosol] + H2O [cytosol] + Maltose [extracellular space] -> ADP [cytosol] + H+ [cytosol] + Maltose [cytosol] + Phosphate [cytosol] | several | 3.6.3.19 | WP_011471830.1 and WP_011474061.1 and WP_011474062.1 | -
MALTHPabc | ATP [cytosol] + H2O [cytosol] + Maltoheptaose [extracellular space] -> ADP [cytosol] + H+ [cytosol] + Maltoheptaose [cytosol] + Phosphate [cytosol] | several | - | WP_011471830.1 and WP_011474061.1 and WP_011474062.1 | -
D-mannose transport via PEP:Pyr PTS | Phosphoenolpyruvate [cytosol] + D-Mannose [extracellular space] -> D-Mannose 6-phosphate [cytosol] + Pyruvate [cytosol] | several | - | WP_011470896.1 and WP_011470996.1 and WP_011471076.1 | -
L-methionine transport via ABC system | ATP [cytosol] + H2O [cytosol] + L-Methionine [extracellular space] -> ADP [cytosol] + H+ [cytosol] + L-Methionine [cytosol] + Phosphate [cytosol] | several | - | WP_011471047.1 and WP_041801328.1 and WP_049766173.1 | -
Magnesium transport in/out via permease (no H+) | Magnesium [extracellular space] -> Magnesium [cytosol] | several | - | WP_011471745.1 or WP_011473770.1 or WP_080507377.1 | -
Manganese transport in via proton symport | H+ [extracellular space] + Mn2+ [extracellular space] -> H+ [cytosol] + Mn2+ [cytosol] | several | - | WP_011473094.1 | -
O-antigen unit (O5) translocase | H+ [periplasm] + Undecaprenyl diphosphate galactose-rhamnose-mannose-abequose-acetyl [cytosol] -> H+ [cytosol] + Undecaprenyl diphosphate galactose-rhamnose-mannose-abequose-acetyl [periplasm] | several | - | - | -
O-antigen unit (O5) translocase | Undecaprenyl diphosphate galactose-rhamnose-mannose-abequose-acetyl [periplasm] -> Undecaprenyl diphosphate galactose-rhamnose-mannose-abequose-acetyl [extracellular space] | several | - | - | -
PACt2r | H+ [extracellular space] + Phenylacetic acid [extracellular space] <-> H+ [cytosol] + Phenylacetic acid [cytosol] | several | - | - | -
Phosphate transport via ABC system | ATP [cytosol] + H2O [cytosol] + Phosphate [extracellular space] -> ADP [cytosol] + H+ [cytosol] + 2 Phosphate [cytosol] | several | 3.6.3.27 | WP_011475318.1 and WP_011475320.1 and WP_011475321.1 and WP_085978933.1 | -
Putrescine transport via ABC system | ATP [cytosol] + H2O [cytosol] + Putrescine [extracellular space] -> ADP [cytosol] + H+ [cytosol] + Phosphate [cytosol] + Putrescine [cytosol] | several | 3.6.3.31 | WP_011472558.1 and WP_011474359.1 and WP_011474360.1 and WP_011474361.1 | -
Agmatine/putrescine antiporter (periplasm) | Putrescine [cytosol] + Agmatine [periplasm] <-> Agmatine [cytosol] + Putrescine [periplasm] | several | - | - | -
QUINtex | Quinate [extracellular space] <-> Quinate [periplasm] | several | - | WP_011474047.1 | -
D-ribose transport via ABC system | ATP [cytosol] + H2O [cytosol] + D-Ribose [extracellular space] -> ADP [cytosol] + H+ [cytosol] + Phosphate [cytosol] + D-Ribose [cytosol] | several | 3.6.3.17 | WP_011471830.1 and WP_011474061.1 and WP_011474062.1 | -
SKMt2 | H+ [extracellular space] + Shikimate [extracellular space] <-> H+ [cytosol] + Shikimate [cytosol] | several | - | WP_011473185.1 | -
Spermidine transport in via proton symport | H+ [periplasm] + Spermidine [periplasm] -> H+ [cytosol] + Spermidine [cytosol] | several | - | - | -
Sulfur diffusion | Sulfur [extracellular space] <-> Sulfur [cytosol] | several | - | none (spontaneous) | -
Sulfate transport via ABC system | ATP [cytosol] + H2O [cytosol] + Sulfate [extracellular space] -> ADP [cytosol] + H+ [cytosol] + Phosphate [cytosol] + Sulfate [cytosol] | several | 3.6.3.25 | WP_011471920.1 and WP_011474425.1 and WP_011474426.1 and WP_011474427.1 | -
Taurine transport via ABC system | ATP [cytosol] + H2O [cytosol] + Taurine [extracellular space] -> ADP [cytosol] + H+ [cytosol] + Phosphate [cytosol] + Taurine [cytosol] | several | 3.6.3.36 | WP_011471322.1 and WP_011471324.1 and WP_011474934.1 | -
Thymidine transport in via proton symport | H+ [extracellular space] + Thymidine [extracellular space] -> H+ [cytosol] + Thymidine [cytosol] | several | - | WP_011473598.1 | -
Trehalose  transport via ABC system | ATP [cytosol] + H2O [cytosol] + Trehalose [extracellular space] -> ADP [cytosol] + H+ [cytosol] + Phosphate [cytosol] + Trehalose [cytosol] | several | - | WP_011471830.1 and WP_011474061.1 and WP_011474062.1 | -
Thiosulfate transport via ABC system | ATP [cytosol] + H2O [cytosol] + Thiosulfate [extracellular space] -> ADP [cytosol] + H+ [cytosol] + Phosphate [cytosol] + Thiosulfate [cytosol] | several | 3.6.3.25 | (WP_011471920.1 and WP_011474417.1 and WP_011474426.1 and WP_011474427.1) or (WP_011471920.1 and WP_011474425.1 and WP_011474426.1 and WP_011474427.1) | -
Urate permease | H+ [extracellular space] + Urate [extracellular space] <-> H+ [cytosol] + Urate [cytosol] | several | - | - | -
Calcium transport inout via proton antiporter | Calcium [cytosol] + H+ [extracellular space] <-> H+ [cytosol] + Calcium [extracellular space] | several | - | WP_011474372.1 | -
Citrate transport in via Ca complex | Calcium [extracellular space] + Citrate [extracellular space] + H+ [extracellular space] -> Calcium [cytosol] + Citrate [cytosol] + H+ [cytosol] | several | - | WP_011471304.1 | -
Citrate transport in via Zn complex | Citrate [extracellular space] + H+ [extracellular space] + Zinc [extracellular space] -> Citrate [cytosol] + H+ [cytosol] + Zinc [cytosol] | several | - | - | -
Zinc transport out via antiport | Zinc [cytosol] + H+ [extracellular space] + Potassium [extracellular space] -> H+ [cytosol] + Potassium [cytosol] + Zinc [extracellular space] | several | - | WP_011470560.1 | -
Formate transport in via proton symport | Formate [extracellular space] + H+ [extracellular space] -> Formate [cytosol] + H+ [cytosol] | several | - | WP_011474965.1 | -
Formate transport via diffusion | Formate [cytosol] -> Formate [extracellular space] | several | - | WP_011474965.1 | -

Subsystem: Transport